Path2Models BMID000000142753: Pentose phosphate pathway
Organism: Bdellovibrio exovorus JSS
13 reactions and 10 genes.
The model assigns no subsystems; reactions are grouped by the KEGG pathway of their KEGG reaction, so a group may be only a fragment of its pathway. Arrows are two-way because the pipeline did not curate directions.

reaction | equation | compartment | EC | gene rule | PMID
ATP:D-fructose-6-phosphate 1-phosphotransferase | H(+) + D-fructofuranose 1,6-bisphosphate(4-) + ADP <=> ATP + beta-D-fructofuranose 6-phosphate(2-) | intracellular | 2.7.1.11 | A11Q_2123 or A11Q_1379 | -
D-Fructose-1,6-bisphosphate 1-phosphohydrolase | H2O + D-fructofuranose 1,6-bisphosphate(4-) <=> beta-D-fructofuranose 6-phosphate(2-) + phosphate | intracellular | 3.1.3.11 | A11Q_1379 or A11Q_2123 | -
alpha-D-Glucose 6-phosphate ketol-isomerase | beta-D-fructofuranose 6-phosphate(2-) <=> alpha-D-glucose 6-phosphate(2-) | intracellular | 5.3.1.9 | A11Q_1773 | -
alpha-D-Glucose 6-phosphate ketol-isomerase | alpha-D-glucose 6-phosphate(2-) <=> beta-D-glucose 6-phosphate(2-) | intracellular | 5.1.3.15, 5.3.1.9 | A11Q_1773 | -
D-Fructose 6-phosphate:D-glyceraldehyde-3-phosphate glycolaldehyde transferase | D-xylulose 5-phosphate(2-) + D-erythrose 4-phosphate(2-) <=> D-glyceraldehyde 3-phosphate + beta-D-fructofuranose 6-phosphate(2-) | intracellular | 2.2.1.1 | A11Q_489 | -
2-deoxy-D-ribose-5-phosphate acetaldehyde-lyase (D-glyceraldehyde-3-phosphate-forming) | D-glyceraldehyde 3-phosphate + acetaldehyde <=> 2-deoxy-D-ribofuranose 5-phosphate(2-) | intracellular | 4.1.2.4 | A11Q_2556 | -
Sedoheptulose-7-phosphate:D-glyceraldehyde-3-phosphate glycolaldehyde transferase | sedoheptulose 7-phosphate(2-) + D-glyceraldehyde 3-phosphate <=> D-xylulose 5-phosphate(2-) + D-ribose 5-phosphate | intracellular | 2.2.1.1 | A11Q_489 | -
ATP:D-ribose-5-phosphate diphosphotransferase | H(+) + AMP + 5-phosphoribosyl diphosphate <=> ATP + D-ribose 5-phosphate | intracellular | 2.7.6.1 | A11Q_1801 | -
D-ribose-5-phosphate aldose-ketose-isomerase | D-ribulose 5-phosphate(2-) <=> D-ribose 5-phosphate | intracellular | 5.3.1.20, 5.3.1.6 | A11Q_1325 | -
D-Ribose 1,5-phosphomutase | alpha-D-ribose 1-phosphate(2-) <=> D-ribose 5-phosphate | intracellular | 5.4.2.2, 5.4.2.7 | A11Q_11 | -
D-Ribulose-5-phosphate 3-epimerase | D-xylulose 5-phosphate(2-) <=> D-ribulose 5-phosphate(2-) | intracellular | 5.1.3.1 | A11Q_1822 | -
sedoheptulose-7-phosphate:D-glyceraldehyde-3-phosphate glyceronetransferase | D-erythrose 4-phosphate(2-) + beta-D-fructofuranose 6-phosphate(2-) <=> sedoheptulose 7-phosphate(2-) + D-glyceraldehyde 3-phosphate | intracellular | 2.2.1.2 | A11Q_61 | -
ADP:D-fructose-6-phosphate 1-phosphotransferase | H(+) + AMP + D-fructofuranose 1,6-bisphosphate(4-) <=> ADP + beta-D-fructofuranose 6-phosphate(2-) | intracellular | 2.7.1.146 | A11Q_1379 or A11Q_2123 | -